One subsystem of Streptococcus_pyogenes_M1_GAS_SEED_model (yw595/SEED), a genome-scale metabolic model of Streptococcus pyogenes M1 GAS: 5 reactions and 4 genes.
The model file names no subsystems; reactions are grouped by the subsystem or pathway that their identifiers have in BiGG, VMH, KEGG or MetaCyc, so a group may be only a fragment of its pathway.

- Acetyl-CoA + D-Glucosamine1-phosphate => CoA + H+ + N-Acetyl-D-glucosamine1-phosphate in the cytosol. Acetyl-CoA:D-glucosamine-1-phosphate N-acetyltransferase (EC 2.3.1.4), encoded by peg.318.
- UTP + N-Acetyl-D-glucosamine1-phosphate <=> PPi + UDP-N-acetylglucosamine in the cytosol. UTP:N-acetyl-alpha-D-glucosamine-1-phosphate uridylyltransferase (EC 2.7.7.23), encoded by peg.318.
- N-Acetyl-D-glucosamine 6-phosphate <=> N-Acetylmannosamine 6-phosphate in the cytosol. N-Acetyl-D-glucosamine 6-phosphate 2-epimerase (EC 5.1.3.9), encoded by peg.183.
- Neu5Ac <=> Pyruvate + N-Acetyl-D-mannosamine in the cytosol. N-Acetylneuraminate pyruvate-lyase (EC 2.7.1.59, 4.1.3.3, 4.2.1.66), encoded by peg.188.
- D-Glucosamine1-phosphate <=> D-Glucosamine phosphate in the cytosol. D-Glucosamine 1-phosphate 1,6-phosphomutase (EC 5.4.2.2), encoded by peg.786.

Genes: peg.318, peg.183, peg.188, peg.786

Subsystem: Sialic Acid Metabolism